De Novo Triacylglycerol Biosynthesis TG(16:0/18:3(9Z,12Z,15Z)/14:1(9Z)) (SMP0152074)

Organism: Bos taurus
Category: Metabolite Pathway / Metabolic
Propagated by homology from SMP0018100

Reactions among these elements:
1. Dihydroxyacetone phosphate + NADH => Glycerol 3-phosphate + NAD; enzyme: Glycerol-3-phosphate dehydrogenase [NAD(+)], cytoplasmic (GPD1)
2. LysoPA(16:0/0:0) + α-Linolenoyl-CoA => Coenzyme A + PA(16:0/18:3(9Z,12Z,15Z)); enzyme: 1-Acyl-sn-glycerol-3-phosphate acyltransferase (AGPAT1)
3. PA(16:0/18:3(9Z,12Z,15Z)) + Water => DG(16:0/18:3(9Z,12Z,15Z)/0:0) + Phosphate; enzyme: Phosphatidate phosphatase
4. DG(16:0/18:3(9Z,12Z,15Z)/0:0) + Myristoleoyl-CoA => TG(16:0/18:3(9Z,12Z,15Z)/14:1(9Z)) + Coenzyme A; enzyme: Diacylglycerol O-acyltransferase

Proteins:
Glycerol-3-phosphate dehydrogenase [NAD(+)], cytoplasmic (GPD1, Q5EA88)

Metabolites:
Coenzyme A; DG(16:0/18:3(9Z,12Z,15Z)/0:0); Dihydroxyacetone phosphate; Glycerol 3-phosphate; Hydrogen Ion; LysoPA(16:0/0:0); Myristoleoyl-CoA; NAD; NADH; PA(16:0/18:3(9Z,12Z,15Z)); Phosphate; TG(16:0/18:3(9Z,12Z,15Z)/14:1(9Z)); Water; α-Linolenoyl-CoA

Description:
A triglyceride (TG, triacylglycerol, TAG, or triacylglyceride) is an ester derived from glycerol and three fatty acids. Triglycerides are the main constituents of body fat in humans and other animals, as well as vegetable fat. They are also present in the blood to enable the bidirectional transference of adipose fat and blood glucose from the liver, and are a major component of human skin oils. (Wikipedia) De novo biosynthesis of triglycerides is also known as the phosphatidic acid pathway, and it is mainly associated with the liver and adipose tissue. All membrane-localized enzymes are coloured dark green in the image. First, dihydroxyacetone phosphate (or glycerone phosphate) from glycolysis is used by the cytosolic enzyme glycerol-3-phosphate dehydrogenase [NAD(+)] to synthesize sn-glycerol 3-phosphate. Second, the mitochondrial outer membrane enzyme glycerol-3-phosphate acyltransferase esterifies an acyl-group to the sn-1 position of sn-glycerol 3-phosphate to form 1-acyl-sn-glycerol 3-phosphate (lysophosphatidic acid or LPA). The next three steps are localized to the endoplasmic reticulum membrane. The enzyme 1-acyl-sn-glycerol-3-phosphate acyltransferase converts LPA into phosphatidic acid (1,2-diacyl-sn-glycerol 3-phosphate) by esterifying an acyl-group to the sn-2 position of the glycerol backbone. Next, magnesium-dependent phosphatidate phosphatase catalyzes the conversion of phosphatidic acid into diacylglycerol. Last, the enzyme diacylglycerol O-acyltransferase synthesizes triacylglycerol from diacylglycerol and a fatty acyl-CoA.

References:
PMID 16305752, PMID 16276094, PMID 11860120, PMID 19393038, PMID 11827942, PMID 12077321